AGORA2 Enterococcus faecalis ERV116: Glycine, serine, alanine, and threonine metabolism
Organism: Enterococcus faecalis ERV116
13 reactions and 18 genes.

1. aspartate kinase, irreversible (ASPKi)
   L-aspartate + ATP -> 4-Phospho-L-aspartate + ADP  (cytosol)
   Genes: 1134786.3.931.peg

2. aspartate-semialdehyde dehydrogenase (ASAD), EC 1.2.1.11
   L-Aspartate 4-semialdehyde + NADP+ + phosphate <-> 4-Phospho-L-aspartate + H+ + NADPH  (cytosol)
   Genes: 1134786.3.2588_2.peg

3. choline dehydrogenase (CHOLD), EC 1.1.1.-, 1.1.1.1
   Choline + NAD+ -> betaine aldehyde + H+ + NADH  (cytosol)
   Genes: HMPREF1329_RS14705 or WP_002359028.1 or HMPREF1329_RS04340 or WP_002382342.1 or HMPREF1329_RS15600

4. L-Serine hydro-lyase (adding homocysteine) (CYSTS2)
   Hydrogen sulfide + L-serine -> L-cysteine + H2O  (cytosol)
   Genes: HMPREF1329_RS11310

5. glycine cleavage complex (GCCb), EC 2.1.2.10
   S-Aminomethyldihydrolipoylprotein + 5,6,7,8-Tetrahydrofolate -> Dihydrolipolprotein + 5,10-Methylenetetrahydrofolate + Ammonium  (cytosol)
   Genes: (HMPREF1329_RS10840 and unknown gene) or (HMPREF1329_RS15390 or WP_002369276.1)

6. glycine-cleavage complex (GCCc), EC 1.8.1.4
   Dihydrolipolprotein + NAD+ -> H+ + Lipoylprotein + NADH  (cytosol)
   Genes: (HMPREF1329_RS10840 and unknown genes and HMPREF1329_RS10840 and unknown gene)

7. glycine hydroxymethyltransferase (GHMT2)
   L-serine + 5,6,7,8-Tetrahydrofolate -> Glycine + H2O + 5,10-Methylenetetrahydrofolate  (cytosol)
   Genes: 1134786.3.1237.peg

8. homoserine dehydrogenase (NADH) (HSDx), EC 1.1.1.3
   L-homoserine + NAD+ <-> L-Aspartate 4-semialdehyde + H+ + NADH  (cytosol)
   Genes: 1134786.3.1357.peg

9. homoserine dehydrogenase (NADPH) (HSDy), EC 1.1.1.3
   L-homoserine + NADP+ <-> L-Aspartate 4-semialdehyde + H+ + NADPH  (cytosol)
   Genes: 1134786.3.1357.peg

10. homoserine kinase (HSK), EC 2.7.1.39
   ATP + L-homoserine -> ADP + H+ + O-phosphonato-L-homoserine(2-)  (cytosol)
   Genes: 1134786.3.1355_6.peg

11. Threonine Synthase (THRS), EC 4.2.3.1
   H2O + O-phosphonato-L-homoserine(2-) -> phosphate + L-threonine  (cytosol)
   Genes: 1134786.3.1356.peg

12. 3-Phospho-D-glycerateNAD+ 2-oxidoreductase (PGCDr), EC 1.1.1.95
   3-Phospho-D-glycerate + NAD+ <-> 3-phosphonatooxypyruvate(3-) + H+ + NADH  (cytosol)
   Genes: 1134786.3.1495.peg or 1134786.3.1713.peg

13. serine-pyruvate aminotransferase (SPTc), EC 2.6.1.51
   Pyruvate + L-serine <-> L-alanine + 3-hydroxypyruvate  (cytosol)
   Genes: HMPREF1329_RS04895 and HMPREF1329_RS04895

Genes: 1134786.3.2588_2.peg, 1134786.3.931.peg, HMPREF1329_RS14705, WP_002359028.1, HMPREF1329_RS04340, WP_002382342.1, HMPREF1329_RS15600, HMPREF1329_RS11310, HMPREF1329_RS10840, HMPREF1329_RS15390, WP_002369276.1, 1134786.3.1237.peg, 1134786.3.1357.peg, 1134786.3.1355_6.peg, 1134786.3.1495.peg, 1134786.3.1713.peg, HMPREF1329_RS04895, 1134786.3.1356.peg